# Nucleotide metabolism - Flagellimonas maritima
KEGG pathway spon01232
Organism: Flagellimonas maritima (Prokaryotes > Bacteria > Bacteroidota > Flagellimonas)
Projected from a reference pathway through KEGG orthologs, so not all of it need apply to this organism.
Class: Pathway map

Deoxyribonucleotide biosynthesis, ADP/GDP/CDP/UDP => dATP/dGTP/dCTP/dUTP (module M00053, complete in this genome)
1. ADP => dADP. dADP + Thioredoxin disulfide + H2O <=> Thioredoxin + ADP (R02017, EC 1.17.4.1). Catalysed by ribonucleoside-diphosphate reductase alpha chain: nrdA (HME9304_01711); ribonucleoside-diphosphate reductase beta chain: nrdB (HME9304_01709).
2. dADP <=> dATP. ATP + dADP <=> ADP + dATP (R01137, EC 2.7.4.6). Catalysed by nucleoside-diphosphate kinase: HME9304_00316.
3. New starting compound: GDP => dGDP. dGDP + Thioredoxin disulfide + H2O <=> GDP + Thioredoxin (R02019, EC 1.17.4.1). Catalysed by ribonucleoside-diphosphate reductase alpha chain: nrdA; ribonucleoside-diphosphate reductase beta chain: nrdB.
4. dGDP <=> dGTP. ATP + dGDP <=> ADP + dGTP (R01857, EC 2.7.4.6). Catalysed by nucleoside-diphosphate kinase: HME9304_00316.
5. New starting compound: CDP => dCDP. dCDP + Thioredoxin disulfide + H2O <=> Thioredoxin + CDP (R02024, EC 1.17.4.1). Catalysed by ribonucleoside-diphosphate reductase alpha chain: nrdA; ribonucleoside-diphosphate reductase beta chain: nrdB.
6. dCDP <=> dCTP. ATP + dCDP <=> ADP + dCTP (R02326, EC 2.7.4.6). Catalysed by nucleoside-diphosphate kinase: HME9304_00316.
7. New starting compound: UDP <=> dUDP. dUDP + Thioredoxin disulfide + H2O <=> Thioredoxin + UDP (R02018, EC 1.17.4.1). Catalysed by ribonucleoside-diphosphate reductase alpha chain: nrdA; ribonucleoside-diphosphate reductase beta chain: nrdB.
8. dUDP <=> dUTP. ATP + dUDP <=> ADP + dUTP (R02331, EC 2.7.4.6). Catalysed by nucleoside-diphosphate kinase: HME9304_00316.

Guanine ribonucleotide biosynthesis, IMP => GDP,GTP (module M00050, complete in this genome)
1. IMP => Xanthosine 5'-phosphate. IMP + NAD+ + H2O <=> Xanthosine 5'-phosphate + NADH + H+ (R01130, EC 1.1.1.205). Catalysed by IMP dehydrogenase: guaB (HME9304_00420).
2. Xanthosine 5'-phosphate => GMP. ATP + Xanthosine 5'-phosphate + Ammonia <=> AMP + Diphosphate + GMP (R01230, EC 6.3.5.2). Catalysed by GMP synthase (glutamine-hydrolysing): guaA (HME9304_02631). Alternatively: ATP + Xanthosine 5'-phosphate + L-Glutamine + H2O <=> AMP + Diphosphate + GMP + L-Glutamate (R01231, EC 6.3.5.2). Catalysed by GMP synthase (glutamine-hydrolysing): guaA.
3. GMP <=> GDP. ATP + GMP <=> ADP + GDP (R00332, EC 2.7.4.8). Catalysed by guanylate kinase: HME9304_01725.
4. GDP <=> GTP. ATP + GDP <=> ADP + GTP (R00330, EC 2.7.4.6). Catalysed by nucleoside-diphosphate kinase: HME9304_00316.

Pyrimidine ribonucleotide biosynthesis, UMP => UDP/UTP,CDP/CTP (module M00052, complete in this genome)
1. UMP <=> UDP. ATP + UMP <=> ADP + UDP (R00158, EC 2.7.4.22). Catalysed by uridylate kinase: pyrH (HME9304_02078).
2. UDP <=> UTP. ATP + UDP <=> ADP + UTP (R00156, EC 2.7.4.6). Catalysed by nucleoside-diphosphate kinase: HME9304_00316.
3. UTP => CTP. ATP + UTP + Ammonia <=> ADP + Orthophosphate + CTP (R00571, EC 6.3.4.2). Catalysed by CTP synthase: pyrG (HME9304_02639). Alternatively: ATP + UTP + L-Glutamine + H2O <=> ADP + Orthophosphate + CTP + L-Glutamate (R00573, EC 6.3.4.2). Catalysed by CTP synthase: pyrG.
4. CTP <=> CDP. ATP + CDP <=> ADP + CTP (R00570, EC 2.7.4.6). Catalysed by nucleoside-diphosphate kinase: HME9304_00316.

Adenine ribonucleotide biosynthesis, IMP => ADP,ATP (module M00049, complete in this genome)
1. IMP => N6-(1,2-Dicarboxyethyl)-AMP. GTP + IMP + L-Aspartate <=> GDP + Orthophosphate + N6-(1,2-Dicarboxyethyl)-AMP (R01135, EC 6.3.4.4). Catalysed by adenylosuccinate synthase: purA (HME9304_00329).
2. N6-(1,2-Dicarboxyethyl)-AMP => AMP. N6-(1,2-Dicarboxyethyl)-AMP <=> Fumarate + AMP (R01083, EC 4.3.2.2). Catalysed by adenylosuccinate lyase: purB (HME9304_00056).
3. AMP <=> ADP. ATP + AMP <=> 2 ADP (R00127, EC 2.7.4.3). Catalysed by adenylate kinase: HME9304_00837.
4. ADP <=> ATP. ATP + NDP <=> ADP + Nucleoside triphosphate (R00331, EC 2.7.4.6). Catalysed by nucleoside-diphosphate kinase: HME9304_00316.

Pyrimidine deoxyribonucleotide biosynthesis, UDP => dTTP (module M00938, partly present)
1. UDP <=> dUDP. Reaction R02018 (nrdA, nrdB), as in step 7 of module M00053.
2. dUDP <=> dUTP. Reaction R02331 (HME9304_00316), as in step 8 of module M00053.
3. dUTP => dUMP. dUTP + H2O <=> dUMP + Diphosphate (R02100, EC 3.6.1.23). Catalysed by dUTP diphosphatase: HME9304_01587.
4. dUMP => dTMP. dUMP + 5,10-Methylenetetrahydrofolate <=> Dihydrofolate + dTMP (R02101, EC 2.1.1.45). Catalysed by thymidylate synthase: thyA (HME9304_02227).
5. dTMP => dTDP. Reaction R02094. No gene is listed for this step.
6. dTDP <=> dTTP. ATP + dTDP <=> ADP + dTTP (R02093, EC 2.7.4.6). Catalysed by nucleoside-diphosphate kinase: HME9304_00316.

Guanine ribonucleotide degradation, GMP => Urate (module M00959, partly present)
1. GMP => Guanosine. GMP + H2O <=> Guanosine + Orthophosphate (R01227, EC 3.1.3.5). Catalysed by 5'-nucleotidase: HME9304_03413; 5'/3'-nucleotidase: surE (HME9304_00995).
2. Guanosine <=> Guanine. Guanosine + Orthophosphate <=> Guanine + alpha-D-Ribose 1-phosphate (R02147, EC 2.4.2.1). Catalysed by purine-nucleoside phosphorylase: punA (HME9304_01018).
3. Guanine => Xanthine. Reaction R01676. No gene is listed for this step.
4. Xanthine => Urate. Reaction R02103 or R02107. No gene is listed for this step.

Further reactions
* IMP => Inosine. IMP + H2O <=> Inosine + Orthophosphate (R01126, EC 3.1.3.5). Catalysed by 5'-nucleotidase: HME9304_03413; 5'/3'-nucleotidase: surE.
* AMP => Adenosine. AMP + H2O <=> Adenosine + Orthophosphate (R00183, EC 3.1.3.5). Catalysed by 5'-nucleotidase: HME9304_03413; 5'/3'-nucleotidase: surE.
* Inosine <=> Hypoxanthine. Inosine + Orthophosphate <=> Hypoxanthine + alpha-D-Ribose 1-phosphate (R01863, EC 2.4.2.1). Catalysed by purine-nucleoside phosphorylase: punA.
* Adenine <=> AMP. AMP + Diphosphate <=> Adenine + 5-Phospho-alpha-D-ribose 1-diphosphate (R00190, EC 2.4.2.7). Catalysed by adenine phosphoribosyltransferase: aprT (HME9304_00491).
* dGTP => Deoxyguanosine. dGTP + H2O <=> Deoxyguanosine + Triphosphate (R01856, EC 3.1.5.1). Catalysed by dGTPase: HME9304_01729.
* dGMP => Deoxyguanosine. dGMP + H2O <=> Deoxyguanosine + Orthophosphate (R01968, EC 3.1.3.5). Catalysed by 5'-nucleotidase: HME9304_03413; 5'/3'-nucleotidase: surE.
* Deoxyguanosine <=> Guanine. Deoxyguanosine + Orthophosphate <=> Guanine + 2-Deoxy-D-ribose 1-phosphate (R01969, EC 2.4.2.1). Catalysed by purine-nucleoside phosphorylase: punA.
* dGMP <=> dGDP. ATP + dGMP <=> ADP + dGDP (R02090, EC 2.7.4.8). Catalysed by guanylate kinase: HME9304_01725.
* Uracil => UMP. UMP + Diphosphate <=> Uracil + 5-Phospho-alpha-D-ribose 1-diphosphate (R00966, EC 2.4.2.9). Catalysed by pyrimidine operon attenuation protein / uracil phosphoribosyltransferase: pyrR (HME9304_02586), HME9304_02694.
* UMP => Uridine. UMP + H2O <=> Uridine + Orthophosphate (R00963, EC 3.1.3.5). Catalysed by 5'-nucleotidase: HME9304_03413; 5'/3'-nucleotidase: surE.
* Uridine => UMP. ATP + Uridine <=> ADP + UMP (R00964, EC 2.7.1.48). Catalysed by uridine kinase: HME9304_00295.
* Uridine => UMP. GTP + Uridine <=> GDP + UMP (R00968, EC 2.7.1.48). Catalysed by uridine kinase: HME9304_00295.
* Uridine <=> Uracil. Uridine + Orthophosphate <=> Uracil + alpha-D-Ribose 1-phosphate (R01876, EC 2.4.2.3). Catalysed by uridine phosphorylase: HME9304_03201.
* CMP => Cytidine. CMP + H2O <=> Cytidine + Orthophosphate (R00511, EC 3.1.3.5). Catalysed by 5'-nucleotidase: HME9304_03413; 5'/3'-nucleotidase: surE.
* Cytidine => CMP. ATP + Cytidine <=> ADP + CMP (R00513, EC 2.7.1.48). Catalysed by uridine kinase: HME9304_00295.
* CMP <=> CDP. ATP + CMP <=> ADP + CDP (R00512, EC 2.7.4.25). Catalysed by CMP/dCMP kinase: HME9304_02690.
* Cytidine => CMP. GTP + Cytidine <=> GDP + CMP (R00517, EC 2.7.1.48). Catalysed by uridine kinase: HME9304_00295.
* Cytidine => Uridine. Cytidine + H2O <=> Uridine + Ammonia (R01878, EC 3.5.4.5). Catalysed by cytidine deaminase: HME9304_00863.
* dCMP => dUMP. dCMP + H2O <=> dUMP + Ammonia (R01663, EC 3.5.4.12). Catalysed by dCMP deaminase: HME9304_01701.
* dUMP => Deoxyuridine. dUMP + H2O <=> Deoxyuridine + Orthophosphate (R02102, EC 3.1.3.5). Catalysed by 5'-nucleotidase: HME9304_03413; 5'/3'-nucleotidase: surE.
* Deoxyuridine => dUMP. ATP + Deoxyuridine <=> ADP + dUMP (R02099, EC 2.7.1.21). Catalysed by thymidine kinase: HME9304_01433.
* dCMP => Deoxycytidine. dCMP + H2O <=> Deoxycytidine + Orthophosphate (R01664, EC 3.1.3.5). Catalysed by 5'-nucleotidase: HME9304_03413; 5'/3'-nucleotidase: surE.
* Deoxycytidine => dCMP. ATP + Deoxycytidine <=> ADP + dCMP (R01666, EC 2.7.1.74). Catalysed by deoxyadenosine/deoxycytidine kinase: HME9304_02239.
* dCMP <=> dCDP. ATP + dCMP <=> ADP + dCDP (R01665, EC 2.7.4.25). Catalysed by CMP/dCMP kinase: HME9304_02690.
* Deoxycytidine => Deoxyuridine. Deoxycytidine + H2O <=> Deoxyuridine + Ammonia (R02485, EC 3.5.4.5). Catalysed by cytidine deaminase: HME9304_00863.
* dTMP => Thymidine. dTMP + H2O <=> Thymidine + Orthophosphate (R01569, EC 3.1.3.5). Catalysed by 5'-nucleotidase: HME9304_03413; 5'/3'-nucleotidase: surE.
* Thymidine => dTMP. ATP + Thymidine <=> ADP + dTMP (R01567, EC 2.7.1.21). Catalysed by thymidine kinase: HME9304_01433.
* dTTP => dTMP. dTTP + H2O <=> dTMP + Diphosphate (R11323, EC 3.6.1.-). Catalysed by nucleoside triphosphate pyrophosphatase: HME9304_02934.
* Adenosine <=> Adenine. Adenosine + Orthophosphate <=> Adenine + alpha-D-Ribose 1-phosphate (R01561, EC 2.4.2.1). Catalysed by purine-nucleoside phosphorylase: punA.
* Xanthosine 5'-phosphate => Xanthosine. Xanthosine 5'-phosphate + H2O <=> Xanthosine + Orthophosphate (R02719, EC 3.1.3.5). Catalysed by 5'-nucleotidase: HME9304_03413; 5'/3'-nucleotidase: surE.
* Xanthosine <=> Xanthine. Xanthosine + Orthophosphate <=> Xanthine + alpha-D-Ribose 1-phosphate (R02297, EC 2.4.2.1). Catalysed by purine-nucleoside phosphorylase: punA.
* UTP => UMP. UTP + H2O <=> UMP + Diphosphate (R00662, EC 3.6.1.-). Catalysed by nucleoside triphosphate pyrophosphatase: HME9304_02934.
* CTP => CMP. CTP + H2O <=> CMP + Diphosphate (R00515, EC 3.6.1.-). Catalysed by nucleoside triphosphate pyrophosphatase: HME9304_02934.
* XTP => Xanthosine 5'-phosphate. XTP + H2O <=> Xanthosine 5'-phosphate + Diphosphate (R02720, EC 3.6.1.66). Catalysed by XTP/dITP diphosphohydrolase: rdgB (HME9304_00046).
* dIDP <=> dITP. ATP + dIDP <=> ADP + dITP (R03530, EC 2.7.4.6). Catalysed by nucleoside-diphosphate kinase: HME9304_00316.
* dITP => 2'-Deoxyinosine 5'-phosphate. dITP + H2O <=> 2'-Deoxyinosine 5'-phosphate + Diphosphate (R03531, EC 3.6.1.66). Catalysed by XTP/dITP diphosphohydrolase: rdgB.
* 2'-Deoxyinosine 5'-phosphate => Deoxyinosine. 2'-Deoxyinosine 5'-phosphate + H2O <=> Deoxyinosine + Orthophosphate (R12958, EC 3.1.3.5). Catalysed by 5'-nucleotidase: HME9304_03413; 5'/3'-nucleotidase: surE.
* Deoxyinosine <=> Hypoxanthine. Deoxyinosine + Orthophosphate <=> Hypoxanthine + 2-Deoxy-D-ribose 1-phosphate (R02748, EC 2.4.2.1). Catalysed by purine-nucleoside phosphorylase: punA.
* IDP <=> ITP. ATP + IDP <=> ADP + ITP (R00722, EC 2.7.4.6). Catalysed by nucleoside-diphosphate kinase: HME9304_00316.
* dAMP <=> dADP. ATP + dAMP <=> ADP + dADP (R01547, EC 2.7.4.3). Catalysed by adenylate kinase: HME9304_00837.
* dAMP => Deoxyadenosine. dAMP + H2O <=> Deoxyadenosine + Orthophosphate (R02088, EC 3.1.3.5). Catalysed by 5'-nucleotidase: HME9304_03413; 5'/3'-nucleotidase: surE.
* Deoxyadenosine => dAMP. ATP + Deoxyadenosine <=> ADP + dAMP (R02089, EC 2.7.1.76). Catalysed by deoxyadenosine/deoxycytidine kinase: HME9304_02239.
* Deoxyadenosine <=> Adenine. Deoxyadenosine + Orthophosphate <=> Adenine + 2-Deoxy-D-ribose 1-phosphate (R02557, EC 2.4.2.1). Catalysed by purine-nucleoside phosphorylase: punA.

Modules complete in this genome
* Adenine ribonucleotide biosynthesis, IMP => ADP,ATP (M00049)
* Guanine ribonucleotide biosynthesis, IMP => GDP,GTP (M00050)
* Pyrimidine ribonucleotide biosynthesis, UMP => UDP/UTP,CDP/CTP (M00052)
* Deoxyribonucleotide biosynthesis, ADP/GDP/CDP/UDP => dATP/dGTP/dCTP/dUTP (M00053)
